Organism: Homo sapiens
Category: Metabolic

## Summary
A triglyceride (TG, triacylglycerol, TAG, or triacylglyceride) is an ester derived from glycerol and three fatty acids. Triglycerides are the main constituents of body fat in humans and other animals, as well as vegetable fat. They are also present in the blood to enable the bidirectional transference of adipose fat and blood glucose from the liver, and are a major component of human skin oils. (Wikipedia) De novo biosynthesis of triglycerides is also known as the phosphatidic acid pathway, and it is mainly associated with the liver and adipose tissue. All membrane-localized enzymes are coloured dark green in the image. First, dihydroxyacetone phosphate (or glycerone phosphate) from glycolysis is used by the cytosolic enzyme glycerol-3-phosphate dehydrogenase [NAD(+)] to synthesize sn-glycerol 3-phosphate. Second, the mitochondrial outer membrane enzyme glycerol-3-phosphate acyltransferase esterifies an acyl-group to the sn-1 position of sn-glycerol 3-phosphate to form 1-acyl-sn-glycerol 3-phosphate (lysophosphatidic acid or LPA). The next three steps are localized to the endoplasmic reticulum membrane. The enzyme 1-acyl-sn-glycerol-3-phosphate acyltransferase converts LPA into phosphatidic acid (1,2-diacyl-sn-glycerol 3-phosphate) by esterifying an acyl-group to the sn-2 position of the glycerol backbone. Next, magnesium-dependent phosphatidate phosphatase catalyzes the conversion of phosphatidic acid into diacylglycerol. Last, the enzyme diacylglycerol O-acyltransferase synthesizes triacylglycerol from diacylglycerol and a fatty acyl-CoA.

## Proteins
1-acyl-sn-glycerol-3-phosphate acyltransferase alpha (AGPAT1, Q99943); Diacylglycerol O-acyltransferase 1 (DGAT1, O75907); Glycerol-3-phosphate acyltransferase 1, mitochondrial (GPAM, Q9HCL2); Glycerol-3-phosphate dehydrogenase [NAD(+)], cytoplasmic (GPD1, P21695); Phosphatidate phosphatase LPIN1 (LPIN1, Q14693)

## Metabolites
Coenzyme A; DG(16:0/20:0/0:0); Dihydroxyacetone phosphate; Eicosanoyl-CoA; Eicosapentaenoyl-CoA; Glycerol 3-phosphate; Hydrogen Ion; LPA(16:0/0:0); NAD; NADH; PA(16:0/20:0); Palmityl-CoA; Phosphate; TG(16:0/20:0/20:5(5Z,8Z,11Z,14Z,17Z)); Water

## Reactions and transport
1. NADH + Dihydroxyacetone phosphate + Hydrogen Ion => NAD + Glycerol 3-phosphate; enzyme: Glycerol-3-phosphate dehydrogenase [NAD(+)], cytoplasmic (GPD1)
2. Palmityl-CoA + Glycerol 3-phosphate => Coenzyme A + LPA(16:0/0:0); enzyme: Glycerol-3-phosphate acyltransferase 1, mitochondrial (GPAM)
3. Eicosanoyl-CoA + LPA(16:0/0:0) => Coenzyme A + PA(16:0/20:0); enzyme: 1-acyl-sn-glycerol-3-phosphate acyltransferase alpha (AGPAT1)
4. Water + PA(16:0/20:0) => DG(16:0/20:0/0:0) + Phosphate; enzyme: Phosphatidate phosphatase LPIN1 (LPIN1)
5. DG(16:0/20:0/0:0) + Eicosapentaenoyl-CoA => Coenzyme A + TG(16:0/20:0/20:5(5Z,8Z,11Z,14Z,17Z)); enzyme: Diacylglycerol O-acyltransferase 1 (DGAT1)

## Linked pathways
Glycolysis via Dihydroxyacetone phosphate

## References
PMID 18238778, PMID 21873652, PMID 16214399, PMID 8944226, PMID 24549054, PMID 7772607, PMID 14702039, PMID 17974005

Pathway: De Novo Triacylglycerol Biosynthesis TG(16:0/20:0/20:5(5Z,8Z,11Z,14Z,17Z)) (SMP0017711, PW018586)